Chlorocyclohexane and chlorobenzene degradation in Escherichia coli (strain UTI89 / UPEC)
Subsystem of Path2Models BMID000000141092, a genome-scale metabolic model of Escherichia coli (strain UTI89 / UPEC). It holds 6 reactions and 4 genes.
The model assigns no subsystems; reactions are grouped by the KEGG pathway of their KEGG reaction, so a group may be only a fragment of its pathway. Arrows are two-way because the pipeline did not curate directions.

- H2O + trans-dienelactone <-> H(+) + maleylacetate in the intracellular. 4-carboxymethylenebut-2-en-4-olide lactonohydrolase (EC 3.1.1.45), encoded by UTI89_C3421 or UTI89_C4410 or MetaCyc_GHPQ_3396_MONOMER or MetaCyc_GHPQ_4369_MONOMER.
- H2O + 4-carboxylatomethylenebut-2-en-4-olide <-> H(+) + maleylacetate in the intracellular. 4-Carboxymethylenebut-2-en-4-olide lactonohydrolase (EC 3.1.1.45), encoded by UTI89_C3421 or UTI89_C4410 or MetaCyc_GHPQ_3396_MONOMER or MetaCyc_GHPQ_4369_MONOMER.
- H2O + 2,5-dichloro-trans-dienelactone <-> H(+) + 2,5-dichloro-4-oxohex-2-enedioate(2-) in the intracellular. 4-carboxymethylenebut-2-en-4-olide lactonohydrolase (EC 3.1.1.45), encoded by UTI89_C3421 or UTI89_C4410.
- H2O + cis-2-chloro-4-carboxylatomethylenebut-2-en-1,4-olide <-> H(+) + 2-chloromaleylacetate in the intracellular. R05511 (EC 3.1.1.45), encoded by UTI89_C3421 or UTI89_C4410.
- H2O + protoanemonin <-> H(+) + cis-Acetylacrylate in the intracellular. Protoanemonin lactonohydrolase (EC 3.1.1.45), encoded by UTI89_C3421 or UTI89_C4410.
- H2O + 2,3,5-Trichlorodienelactone <-> H(+) + 2,3,5-trichloromaleylacetic acid in the intracellular. 2,3,5-trichlorodienelactone lactonohydrolase (EC 3.1.1.45), encoded by UTI89_C3421 or UTI89_C4410.

Genes: UTI89_C3421, UTI89_C4410, MetaCyc_GHPQ_3396_MONOMER, MetaCyc_GHPQ_4369_MONOMER